Lactobacillus reuteri strain LTH2584 (Tjmoutinho/Lactobacillus): Glycolysis / Gluconeogenesis
Organism: Limosilactobacillus reuteri
19 reactions and 28 genes.
The model file names no subsystems; reactions are grouped by the subsystem or pathway that their identifiers have in BiGG, VMH, KEGG or MetaCyc, so a group may be only a fragment of its pathway.

- Oxaloacetate + ITP <=> CO2 + Phosphoenolpyruvate + IDP in the cytosol. ITP:oxaloacetate carboxy-lyase (adding ITP; phosphoenolpyruvate-forming) (EC 4.1.1.32), encoded by 1598__SBML_DOTZSBML_DOT__peg_._1432.
- ATP + Pyruvate <=> ADP + Phosphoenolpyruvate + H+ in the cytosol. ATP:pyruvate 2-O-phosphotransferase (EC 2.7.1.40), encoded by 1598__SBML_DOTZSBML_DOT__peg_._2061.
- 2-Phospho-D-glycerate <=> H2O + Phosphoenolpyruvate in the cytosol. 2-phospho-D-glycerate hydro-lyase (phosphoenolpyruvate-forming) (EC 4.2.1.11), encoded by 1598__SBML_DOTZSBML_DOT__peg_._1907.
- NAD + Phosphate + Glyceraldehyde3-phosphate <=> NADH + H+ + 1,3-Bisphospho-D-glycerate in the cytosol. D-Glyceraldehyde-3-phosphate:NAD+ oxidoreductase(phosphorylating) (EC 1.2.1.12, 1.2.1.59), encoded by 1598__SBML_DOTZSBML_DOT__peg_._1904.
- ATP + 3-Phosphoglycerate <=> ADP + 1,3-Bisphospho-D-glycerate in the cytosol. ATP:3-phospho-D-glycerate 1-phosphotransferase (EC 2.7.2.3), encoded by 1598__SBML_DOTZSBML_DOT__peg_._1905.
- H+ + 1,3-Bisphospho-D-glycerate <=> DPG in the cytosol. 3-phospho-D-glycerate 1,2-phosphomutase (EC 5.4.2.1, 5.4.2.4), encoded by 1598__SBML_DOTZSBML_DOT__peg_._1890.
- Oxaloacetate + GTP => CO2 + GDP + Phosphoenolpyruvate in the cytosol. GTP:oxaloacetate carboxy-lyase (adding GTP;phosphoenolpyruvate-forming) (EC 4.1.1.32), encoded by 1598__SBML_DOTZSBML_DOT__peg_._1432.
- NAD + L-Lactate <=> NADH + Pyruvate + H+ in the cytosol. (S)-Lactate:NAD+ oxidoreductase (EC 1.1.1.27), encoded by (1598__SBML_DOTZSBML_DOT__peg_._1541 or 1598__SBML_DOTZSBML_DOT__peg_._1722 or 1598__SBML_DOTZSBML_DOT__peg_._332 or 1598__SBML_DOTZSBML_DOT__peg_._423 or 1598__SBML_DOTZSBML_DOT__peg_._861) or (1598__SBML_DOTZSBML_DOT__peg_._1541 or 1598__SBML_DOTZSBML_DOT__peg_._1722 or 1598__SBML_DOTZSBML_DOT__peg_._332 or 1598__SBML_DOTZSBML_DOT__peg_._423 or 1598__SBML_DOTZSBML_DOT__peg_._861).
- Pyruvate + TPP + H+ => CO2 + 2-Hydroxyethyl-ThPP in the cytosol. pyruvate:thiamin diphosphate acetaldehydetransferase (decarboxylating) (EC 1.2.4.1, 2.2.1.6, 4.1.1.1), encoded by 1598__SBML_DOTZSBML_DOT__peg_._153 or (1598__SBML_DOTZSBML_DOT__peg_._248 and 1598__SBML_DOTZSBML_DOT__peg_._249).
- Lipoamide + 2-Hydroxyethyl-ThPP <=> TPP + S-Acetyldihydrolipoamide in the cytosol. 2-(alpha-Hydroxyethyl)thiamine diphosphate:lipoamide (EC 1.2.4.1), encoded by 1598__SBML_DOTZSBML_DOT__peg_._248 and 1598__SBML_DOTZSBML_DOT__peg_._249.
- Acetyl-CoA + Dihydrolipoamide <=> CoA + S-Acetyldihydrolipoamide in the cytosol. acetyl-CoA:enzyme N6-(dihydrolipoyl)lysine S-acetyltransferase (EC 2.3.1.12), encoded by 1598__SBML_DOTZSBML_DOT__peg_._250.
- Glyceraldehyde3-phosphate <=> Glycerone-phosphate in the cytosol. D-glyceraldehyde-3-phosphate aldose-ketose-isomerase (EC 5.3.1.1), encoded by 1598__SBML_DOTZSBML_DOT__peg_._1906 or 1598__SBML_DOTZSBML_DOT__peg_._2016 or 1598__SBML_DOTZSBML_DOT__peg_._374.
- 2-Phospho-D-glycerate <=> 3-Phosphoglycerate in the cytosol. 2-Phospho-D-glycerate 2,3-phosphomutase (EC 5.4.2.1, 5.4.2.11, 5.4.2.12), encoded by 1598__SBML_DOTZSBML_DOT__peg_._170 or 1598__SBML_DOTZSBML_DOT__peg_._1792.
- NAD + Ethanol <=> NADH + H+ + Acetaldehyde in the cytosol. Ethanol:NAD+ oxidoreductase (EC 1.1.1.1, 1.1.1.71), encoded by (1598__SBML_DOTZSBML_DOT__peg_._1072 or 1598__SBML_DOTZSBML_DOT__peg_._1824 or 1598__SBML_DOTZSBML_DOT__peg_._610 or 1598__SBML_DOTZSBML_DOT__peg_._653) or (1598__SBML_DOTZSBML_DOT__peg_._1072 or 1598__SBML_DOTZSBML_DOT__peg_._1824 or 1598__SBML_DOTZSBML_DOT__peg_._610 or 1598__SBML_DOTZSBML_DOT__peg_._653).
- Glucose-1-phosphate <=> D-glucose-6-phosphate in the cytosol. alpha-D-Glucose 1-phosphate 1,6-phosphomutase (EC 5.4.2.2, 5.4.2.5), encoded by 1598__SBML_DOTZSBML_DOT__peg_._1050.
- D-glucose-6-phosphate <=> beta-D-Glucose 6-phosphate in the cytosol. alpha-D-Glucose 6-phosphate ketol-isomerase (EC 5.1.3.15, 5.3.1.9), encoded by 1598__SBML_DOTZSBML_DOT__peg_._1940.
- beta-D-Glucose 6-phosphate <=> D-fructose-6-phosphate in the cytosol. beta-D-Glucose 6-phosphate ketol-isomerase (EC 5.3.1.9), encoded by 1598__SBML_DOTZSBML_DOT__peg_._1940.
- ATP + beta-D-Glucose <=> ADP + H+ + beta-D-Glucose 6-phosphate in the cytosol. ATP:beta-D-glucose 6-phosphotransferase (EC 2.7.1.1, 2.7.1.2), encoded by 1598__SBML_DOTZSBML_DOT__peg_._1467.
- D-Glucose <=> beta-D-Glucose in the cytosol. D-glucose 1-epimerase (EC 5.1.3.3), encoded by 1598__SBML_DOTZSBML_DOT__peg_._663.